Biosynthesis of cofactors - Candidatus Electrothrix sp. GW3-4
KEGG pathway elgw01240
Organism: Candidatus Electrothrix sp. GW3-4 (Prokaryotes > Bacteria > Thermodesulfobacteriota > Electrothrix)
Projected from a reference pathway through KEGG orthologs, so not all of it need apply to this organism.
Only part of this genome's gene assignments is listed here.
Class: Pathway map

Cobalamin biosynthesis, cobyrinate a,c-diamide => cobalamin (module M00122, complete in this genome)
Step 1: Cob(II)yrinate a,c diamide => Adenosyl cobyrinate a,c diamide. 2 ATP + 2 Cob(II)yrinate a,c diamide + [Reduced NADPH---hemoprotein reductase] <=> 2 Triphosphate + 2 Adenosyl cobyrinate a,c diamide + [Oxidized NADPH---hemoprotein reductase] (R12184, EC 2.5.1.17). Catalysed by cob(I)alamin adenosyltransferase: cobO (WGN25_18550).
Step 2: Adenosyl cobyrinate a,c diamide => Adenosyl cobyrinate hexaamide. Reaction R05225.
Step 3: Adenosyl cobyrinate hexaamide => Adenosyl cobinamide. Reaction R07302.
Step 4: Adenosyl cobinamide => Adenosyl cobinamide phosphate. Adenosyl cobinamide + ATP <=> Adenosyl cobinamide phosphate + ADP (R05221, EC 2.7.1.156). Catalysed by adenosylcobinamide kinase / adenosylcobinamide-phosphate guanylyltransferase: cobU (WGN25_13735). Alternatively: Adenosyl cobinamide + GTP <=> Adenosyl cobinamide phosphate + GDP (R06558, EC 2.7.1.156). Catalysed by adenosylcobinamide kinase / adenosylcobinamide-phosphate guanylyltransferase: cobU.
Step 5: Adenosyl cobinamide phosphate => Adenosine-GDP-cobinamide. Adenosyl cobinamide phosphate + GTP <=> Adenosine-GDP-cobinamide + Diphosphate (R05222, EC 2.7.7.62). Catalysed by adenosylcobinamide kinase / adenosylcobinamide-phosphate guanylyltransferase: cobU.
Step 6: New starting compound: Dimethylbenzimidazole => N1-(5-Phospho-alpha-D-ribosyl)-5,6-dimethylbenzimidazole. Nicotinate D-ribonucleotide + Dimethylbenzimidazole <=> Nicotinate + N1-(5-Phospho-alpha-D-ribosyl)-5,6-dimethylbenzimidazole + H+ (R04148, EC 2.4.2.21). Catalysed by nicotinate-nucleotide--dimethylbenzimidazole phosphoribosyltransferase: cobT (WGN25_13730).
Step 7: N1-(5-Phospho-alpha-D-ribosyl)-5,6-dimethylbenzimidazole => alpha-Ribazole. N1-(5-Phospho-alpha-D-ribosyl)-5,6-dimethylbenzimidazole + H2O <=> alpha-Ribazole + Orthophosphate (R04594, EC 3.1.3.73). Catalysed by alpha-ribazole phosphatase: WGN25_13990.
Step 8: Adenosine-GDP-cobinamide + alpha-Ribazole => Cobamide coenzyme. Cobamide coenzyme + GMP <=> Adenosine-GDP-cobinamide + alpha-Ribazole (R05223, EC 2.7.8.26). Catalysed by adenosylcobinamide-GDP ribazoletransferase: cobS (WGN25_13725).

Biotin biosynthesis, pimeloyl-ACP/CoA => biotin (module M00123, complete in this genome)
Step 1: Pimeloyl-[acyl-carrier protein] => 8-Amino-7-oxononanoate. Pimeloyl-[acyl-carrier protein] + L-Alanine <=> 8-Amino-7-oxononanoate + Acyl-carrier protein + CO2 (R10124, EC 2.3.1.47). Catalysed by 8-amino-7-oxononanoate synthase: bioF (WGN25_15760).
Step 2: New starting compound: Pimeloyl-CoA => 8-Amino-7-oxononanoate. Pimeloyl-CoA + L-Alanine <=> 8-Amino-7-oxononanoate + CoA + CO2 (R03210, EC 2.3.1.47). Catalysed by 8-amino-7-oxononanoate synthase: bioF.
Step 3: 8-Amino-7-oxononanoate => 7,8-Diaminononanoate. S-Adenosyl-L-methionine + 8-Amino-7-oxononanoate <=> S-Adenosyl-4-methylthio-2-oxobutanoate + 7,8-Diaminononanoate (R03231, EC 2.6.1.62). Catalysed by adenosylmethionine---8-amino-7-oxononanoate aminotransferase: bioA (WGN25_14040).
Step 4: 7,8-Diaminononanoate => Dethiobiotin. ATP + 7,8-Diaminononanoate + CO2 <=> ADP + Orthophosphate + Dethiobiotin (R03182, EC 6.3.3.3). Catalysed by dethiobiotin synthetase: bioD (WGN25_10435).
Step 5: Dethiobiotin => Biotin. Dethiobiotin + Sulfur donor + 2 S-Adenosyl-L-methionine + 2 e- + 2 H+ <=> Biotin + 2 L-Methionine + 2 5'-Deoxyadenosine (R01078, EC 2.8.1.6). Catalysed by biotin synthase: bioB (WGN25_00355).

Coenzyme A biosynthesis, pantothenate => CoA (module M00120, complete in this genome)
Step 1: Pantothenate => D-4'-Phosphopantothenate. Reaction R03018.
Step 2: D-4'-Phosphopantothenate => (R)-4'-Phosphopantothenoyl-L-cysteine. CTP + D-4'-Phosphopantothenate + L-Cysteine <=> CMP + Diphosphate + (R)-4'-Phosphopantothenoyl-L-cysteine (R04231, EC 6.3.2.5). Catalysed by phosphopantothenoylcysteine decarboxylase / phosphopantothenate---cysteine ligase: coaBC (WGN25_17650).
Step 3: (R)-4'-Phosphopantothenoyl-L-cysteine => Pantetheine 4'-phosphate. (R)-4'-Phosphopantothenoyl-L-cysteine <=> Pantetheine 4'-phosphate + CO2 (R03269, EC 4.1.1.36). Catalysed by phosphopantothenoylcysteine decarboxylase / phosphopantothenate---cysteine ligase: coaBC.
Step 4: Pantetheine 4'-phosphate => Dephospho-CoA. ATP + Pantetheine 4'-phosphate <=> Diphosphate + Dephospho-CoA (R03035, EC 2.7.7.3). Catalysed by pantetheine-phosphate adenylyltransferase: coaD (WGN25_16300).
Step 5: Dephospho-CoA => CoA. Reaction R00130.

Cobalamin biosynthesis, anaerobic, uroporphyrinogen III => sirohydrochlorin => cobyrinate a,c-diamide (module M00924, partly present)
Step 1: Uroporphyrinogen III => Precorrin 2. 2 S-Adenosyl-L-methionine + Uroporphyrinogen III <=> 2 S-Adenosyl-L-homocysteine + Precorrin 2 (R03194, EC 2.1.1.107). Catalysed by uroporphyrinogen III methyltransferase / synthase: cobA (WGN25_15255).
Step 2: Precorrin 2 => Sirohydrochlorin. Reaction R03947.
Step 3: Sirohydrochlorin => Cobalt-sirohydrochlorin. Reaction R05807.
Step 4: Cobalt-sirohydrochlorin => Cobalt-factor III. Cobalt-sirohydrochlorin + S-Adenosyl-L-methionine <=> Cobalt-factor III + S-Adenosyl-L-homocysteine (R05808, EC 2.1.1.151). Catalysed by precorrin-2/cobalt-factor-2 C20-methyltransferase: cobI (WGN25_09005).
Step 5: Cobalt-factor III => Cobalt-precorrin 4. S-Adenosyl-L-methionine + Cobalt-factor III + Reduced acceptor <=> S-Adenosyl-L-homocysteine + Cobalt-precorrin 4 + Acceptor (R11580, EC 2.1.1.272). Catalysed by precorrin-3B C17-methyltransferase / cobalt-factor III methyltransferase: cobJ (WGN25_11835).
Step 6: Cobalt-precorrin 4 => Cobalt-precorrin 5A. Cobalt-precorrin 4 + S-Adenosyl-L-methionine <=> Cobalt-precorrin 5A + S-Adenosyl-L-homocysteine (R05810, EC 2.1.1.271). Catalysed by precorrin-4/cobalt-precorrin-4 C11-methyltransferase: cobM (WGN25_09000).
Step 7: Cobalt-precorrin 5A => Cobalt-precorrin 5B. Cobalt-precorrin 5A + H2O <=> Cobalt-precorrin 5B + Acetaldehyde (R07772, EC 3.7.1.12). Catalysed by cobalt-precorrin 5A hydrolase: WGN25_12390.
Step 8: Cobalt-precorrin 5B => Cobalt-precorrin 6. Cobalt-precorrin 5B + S-Adenosyl-L-methionine <=> Cobalt-precorrin 6 + S-Adenosyl-L-homocysteine (R07773, EC 2.1.1.195). Catalysed by cobalt-precorrin-5B (C1)-methyltransferase: cbiD (WGN25_11240).
Step 9: Cobalt-precorrin 6 => Cobalt-dihydro-precorrin 6. Reaction R05812.
Step 10: Cobalt-dihydro-precorrin 6 => Cobalt-precorrin 7. Cobalt-dihydro-precorrin 6 + S-Adenosyl-L-methionine <=> Cobalt-precorrin 7 + S-Adenosyl-L-homocysteine + CO2 (R07774, EC 2.1.1.196). Catalysed by precorrin-6B C5,15-methyltransferase / cobalt-precorrin-6B C5,C15-methyltransferase: cbiE (WGN25_09025).
Step 11: Cobalt-precorrin 7 => Cobalt-precorrin 8. Cobalt-precorrin 7 + S-Adenosyl-L-methionine <=> Cobalt-precorrin 8 + S-Adenosyl-L-homocysteine (R07775, EC 2.1.1.289). Catalysed by precorrin-6B C5,15-methyltransferase / cobalt-precorrin-6B C5,C15-methyltransferase: cbiE.
Step 12: Cobalt-precorrin 8 => Cobyrinate. Reaction R05814.
Step 13: Cobyrinate => Cob(II)yrinate a,c diamide. Cobyrinate + 2 L-Glutamine + 2 ATP + 2 H2O <=> Cob(II)yrinate a,c diamide + 2 L-Glutamate + 2 ADP + 2 Orthophosphate (R05815, EC 6.3.5.11). Catalysed by cobyrinic acid a,c-diamide synthase: WGN25_00160, WGN25_16040.

Heme biosynthesis, plants and bacteria, glutamate => heme (module M00121, partly present)
Step 1: L-Glutamate => L-Glutamyl-tRNA(Glu). tRNA(Glu) + L-Glutamate + ATP <=> L-Glutamyl-tRNA(Glu) + Diphosphate + AMP (R05578, EC 6.1.1.17). Catalysed by glutamyl-tRNA synthetase: gltX (WGN25_10380).
Step 2: L-Glutamyl-tRNA(Glu) => (S)-4-Amino-5-oxopentanoate. L-Glutamyl-tRNA(Glu) + NADPH + H+ <=> (S)-4-Amino-5-oxopentanoate + tRNA(Glu) + NADP+ (R04109, EC 1.2.1.70). Catalysed by glutamyl-tRNA reductase: hemA (WGN25_20530).
Step 3: (S)-4-Amino-5-oxopentanoate => 5-Aminolevulinate. Reaction R02272.
Step 4: 5-Aminolevulinate => Porphobilinogen. 2 5-Aminolevulinate <=> Porphobilinogen + 2 H2O (R00036, EC 4.2.1.24). Catalysed by porphobilinogen synthase: hemB (WGN25_01730).
Step 5: Porphobilinogen => Hydroxymethylbilane. 4 Porphobilinogen + H2O <=> Hydroxymethylbilane + 4 Ammonia (R00084, EC 2.5.1.61). Catalysed by hydroxymethylbilane synthase: hemC (WGN25_15250).
Step 6: Hydroxymethylbilane => Uroporphyrinogen III. Hydroxymethylbilane <=> Uroporphyrinogen III + H2O (R03165, EC 4.2.1.75). Catalysed by uroporphyrinogen III methyltransferase / synthase: cobA.
Step 7: Uroporphyrinogen III => Coproporphyrinogen III. Uroporphyrinogen III <=> Coproporphyrinogen III + 4 CO2 (R03197, EC 4.1.1.37). Catalysed by uroporphyrinogen decarboxylase: hemE (WGN25_05510).
Step 8: Coproporphyrinogen III => Protoporphyrinogen IX. Reaction R03220 or R06895.
Step 9: Protoporphyrinogen IX => Protoporphyrin. Protoporphyrinogen IX + 3 Oxygen <=> Protoporphyrin + 3 Hydrogen peroxide (R03222, EC 1.3.3.4). Catalysed by protoporphyrinogen/coproporphyrinogen III oxidase: hemG (WGN25_16165).
Step 10: Protoporphyrin => Heme. Protoporphyrin + Fe2+ <=> Heme + 2 H+ (R00310, EC 4.98.1.1). Catalysed by protoporphyrin/coproporphyrin ferrochelatase: hemH (WGN25_19405).

Heme biosynthesis, bacteria, glutamyl-tRNA => coproporphyrin III => heme (module M00926, partly present)
Step 1: L-Glutamyl-tRNA(Glu) => (S)-4-Amino-5-oxopentanoate. Reaction R04109 (hemA), as in step 2 of module M00121.
Step 2: (S)-4-Amino-5-oxopentanoate => 5-Aminolevulinate. Reaction R02272.
Step 3: 5-Aminolevulinate => Porphobilinogen. Reaction R00036 (hemB), as in step 4 of module M00121.
Step 4: Porphobilinogen => Hydroxymethylbilane. Reaction R00084 (hemC), as in step 5 of module M00121.
Step 5: Hydroxymethylbilane => Uroporphyrinogen III. Reaction R03165 (cobA), as in step 6 of module M00121.
Step 6: Uroporphyrinogen III => Coproporphyrinogen III. Reaction R03197 (hemE), as in step 7 of module M00121.
Step 7: Coproporphyrinogen III => Coproporphyrin III. Coproporphyrinogen III + 3 Oxygen <=> Coproporphyrin III + 3 Hydrogen peroxide (R04178, EC 1.3.3.15). Catalysed by protoporphyrinogen/coproporphyrinogen III oxidase: hemG.
Step 8: Coproporphyrin III => Fe-coproporphyrin III. Fe-coproporphyrin III + 2 H+ <=> Coproporphyrin III + Fe2+ (R11329, EC 4.99.1.9). Catalysed by protoporphyrin/coproporphyrin ferrochelatase: hemH.
Step 9: Fe-coproporphyrin III => Heme. Reaction R11522.

Cobalamin biosynthesis, aerobic, uroporphyrinogen III => precorrin 2 => cobyrinate a,c-diamide (module M00925, partly present)
Step 1: Uroporphyrinogen III => Precorrin 2. Reaction R03194 (cobA), as in step 1 of module M00924.
Step 2: Precorrin 2 => Precorrin 3A. S-Adenosyl-L-methionine + Precorrin 2 <=> S-Adenosyl-L-homocysteine + Precorrin 3A + H+ (R03948, EC 2.1.1.130). Catalysed by precorrin-2/cobalt-factor-2 C20-methyltransferase: cobI.
Step 3: Precorrin 3A => Precorrin 3B. Reaction R05217.
Step 4: Precorrin 3B => Precorrin 4. S-Adenosyl-L-methionine + Precorrin 3B <=> S-Adenosyl-L-homocysteine + Precorrin 4 (R05180, EC 2.1.1.131). Catalysed by precorrin-3B C17-methyltransferase / cobalt-factor III methyltransferase: cobJ.
Step 5: Precorrin 4 => Precorrin 5. S-Adenosyl-L-methionine + Precorrin 4 <=> S-Adenosyl-L-homocysteine + Precorrin 5 (R05181, EC 2.1.1.133). Catalysed by precorrin-4/cobalt-precorrin-4 C11-methyltransferase: cobM.
Step 6: Precorrin 5 => Precorrin 6X. Reaction R05219.
Step 7: Precorrin 6X => Precorrin 6Y. Reaction R05150.
Step 8: Precorrin 6Y => Precorrin 8X. 2 S-Adenosyl-L-methionine + Precorrin 6Y <=> 2 S-Adenosyl-L-homocysteine + Precorrin 8X + CO2 (R05149, EC 2.1.1.132). Catalysed by precorrin-6B C5,15-methyltransferase / cobalt-precorrin-6B C5,C15-methyltransferase: cbiE.
Step 9: Precorrin 8X => Hydrogenobyrinate. Reaction R05177.
Step 10: Hydrogenobyrinate => Hydrogenobyrinate a,c diamide. Hydrogenobyrinate + 2 L-Glutamine + 2 ATP + 2 H2O <=> Hydrogenobyrinate a,c diamide + 2 Orthophosphate + 2 L-Glutamate + 2 ADP (R05224, EC 6.3.5.9). Catalysed by cobyrinic acid a,c-diamide synthase: WGN25_00160, WGN25_16040.
Step 11: Hydrogenobyrinate a,c diamide => Cob(II)yrinate a,c diamide. Reaction R05227.

Menaquinone biosynthesis, futalosine pathway (module M00930, partly present)
Step 1: Chorismate => 3-[(1-Carboxyvinyl)oxy]benzoate. Chorismate <=> 3-[(1-Carboxyvinyl)oxy]benzoate + H2O (R10666, EC 4.2.1.151). Catalysed by chorismate dehydratase: WGN25_11790.
Step 2: 3-[(1-Carboxyvinyl)oxy]benzoate => 6-Amino-6-deoxyfutalosine. S-Adenosyl-L-methionine + 3-[(1-Carboxyvinyl)oxy]benzoate + H2O <=> 6-Amino-6-deoxyfutalosine + L-Methionine + HCO3- (R10667, EC 2.5.1.120). Catalysed by aminodeoxyfutalosine synthase: mqnE (WGN25_05555).
Step 3: 6-Amino-6-deoxyfutalosine => Futalosine. Reaction R10695.
Step 4: Futalosine => Dehypoxanthine futalosine. Futalosine + H2O <=> Dehypoxanthine futalosine + Hypoxanthine (R08587, EC 3.2.2.26). Catalysed by futalosine hydrolase: mqnB (WGN25_17990).
Step 5: Dehypoxanthine futalosine => Cyclic dehypoxanthine futalosine. Dehypoxanthine futalosine + S-Adenosyl-L-methionine <=> Cyclic dehypoxanthine futalosine + 5'-Deoxyadenosine + L-Methionine (R08588, EC 1.21.98.1). Catalysed by cyclic dehypoxanthinyl futalosine synthase: mqnC (WGN25_11775).
Step 6: Cyclic dehypoxanthine futalosine => 1,4-Dihydroxy-6-naphthoate. Cyclic dehypoxanthine futalosine <=> 1,4-Dihydroxy-6-naphthoate + Glycerone (R08589, EC 4.1.99.29). Catalysed by 5,8-dihydroxy-2-naphthoate synthase: WGN25_17775.

Pyrimidine ribonucleotide biosynthesis, UMP => UDP/UTP,CDP/CTP (module M00052, partly present)
Step 1: UMP <=> UDP. ATP + UMP <=> ADP + UDP (R00158, EC 2.7.4.22). Catalysed by uridylate kinase: pyrH (WGN25_02650).
Step 2: UDP <=> UTP. Reaction R00156.
Step 3: UTP => CTP. ATP + UTP + Ammonia <=> ADP + Orthophosphate + CTP (R00571, EC 6.3.4.2). Catalysed by CTP synthase: WGN25_18275. Alternatively: ATP + UTP + L-Glutamine + H2O <=> ADP + Orthophosphate + CTP + L-Glutamate (R00573, EC 6.3.4.2). Catalysed by CTP synthase: WGN25_18275.
Step 4: CTP <=> CDP. Reaction R00570.

C1-unit interconversion, prokaryotes (module M00140, partly present)
Step 1: Tetrahydrofolate => 5,10-Methylenetetrahydrofolate. 5,10-Methylenetetrahydrofolate + Glycine + H2O <=> Tetrahydrofolate + L-Serine (R00945, EC 2.1.2.1). Catalysed by glycine hydroxymethyltransferase: glyA (WGN25_17715).
Step 2: 5,10-Methylenetetrahydrofolate <=> 5,10-Methenyltetrahydrofolate. 5,10-Methylenetetrahydrofolate + NADP+ <=> 5,10-Methenyltetrahydrofolate + NADPH (R01220, EC 1.5.1.5). Catalysed by methylenetetrahydrofolate dehydrogenase (NADP+) / methenyltetrahydrofolate cyclohydrolase: folD (WGN25_12510).
Step 3: 5,10-Methenyltetrahydrofolate <=> 10-Formyltetrahydrofolate. 5,10-Methenyltetrahydrofolate + H2O <=> 10-Formyltetrahydrofolate + H+ (R01655, EC 3.5.4.9). Catalysed by methylenetetrahydrofolate dehydrogenase (NADP+) / methenyltetrahydrofolate cyclohydrolase: folD.
Step 4: 10-Formyltetrahydrofolate => Tetrahydrofolate. Reaction R00943.

NAD biosynthesis, aspartate => quinolinate => NAD (module M00115, partly present)
Step 1: L-Aspartate => Iminoaspartate. Reaction R00481 or R07410 or R07407.
Step 2: Iminoaspartate => Quinolinate. Quinolinate + 2 H2O + Orthophosphate <=> Iminoaspartate + Glycerone phosphate (R04292, EC 2.5.1.72). Catalysed by quinolinate synthase: nadA (WGN25_19395).
Step 3: Quinolinate => Nicotinate D-ribonucleotide. Nicotinate D-ribonucleotide + Diphosphate + CO2 <=> Quinolinate + 5-Phospho-alpha-D-ribose 1-diphosphate (R03348, EC 2.4.2.19). Catalysed by nicotinate-nucleotide pyrophosphorylase (carboxylating): nadC (WGN25_16600).
Step 4: Nicotinate D-ribonucleotide => Deamino-NAD+. ATP + Nicotinate D-ribonucleotide <=> Diphosphate + Deamino-NAD+ (R03005, EC 2.7.7.18). Catalysed by nicotinate-nucleotide adenylyltransferase: nadD (WGN25_07425).
Step 5: Deamino-NAD+ => NAD+. Reaction R00189 or R00257.

Pantothenate biosynthesis, valine/L-aspartate => pantothenate (module M00119, partly present)
Step 1: L-Valine <=> 3-Methyl-2-oxobutanoic acid. Reaction R01214.
Step 2: 3-Methyl-2-oxobutanoic acid => 2-Dehydropantoate. 5,10-Methylenetetrahydrofolate + 3-Methyl-2-oxobutanoic acid + H2O <=> Tetrahydrofolate + 2-Dehydropantoate (R01226, EC 2.1.2.11). Catalysed by 3-methyl-2-oxobutanoate hydroxymethyltransferase: panB (WGN25_20215).
Step 3: 2-Dehydropantoate => (R)-Pantoate. Reaction R02472.
Step 4: New starting compound: L-Aspartate => beta-Alanine. L-Aspartate <=> beta-Alanine + CO2 (R00489, EC 4.1.1.11). Catalysed by aspartate 1-decarboxylase: panD (WGN25_10735).
Step 5: (R)-Pantoate + beta-Alanine => Pantothenate. ATP + (R)-Pantoate + beta-Alanine <=> AMP + Diphosphate + Pantothenate (R02473, EC 6.3.2.1). Catalysed by pantoate--beta-alanine ligase: panC (WGN25_10745).

Thiamine biosynthesis, archaea, AIR (+ NAD+) => TMP/TPP (module M00896, partly present)
Step 1: Glycine + NAD+ => ADP-5-ethyl-4-methylthiazole-2-carboxylate. Reaction R12026.
Step 2: ADP-5-ethyl-4-methylthiazole-2-carboxylate => 2-(2-Carboxy-4-methylthiazol-5-yl)ethyl phosphate. Reaction R10711.
Step 3: New starting compound: Aminoimidazole ribotide => 4-Amino-2-methyl-5-(phosphooxymethyl)pyrimidine. Aminoimidazole ribotide + S-Adenosyl-L-methionine <=> 4-Amino-2-methyl-5-(phosphooxymethyl)pyrimidine + 5'-Deoxyadenosine + L-Methionine + Formate + CO (R03472, EC 4.1.99.17). Catalysed by phosphomethylpyrimidine synthase: thiC (WGN25_08750).
Step 4: 4-Amino-2-methyl-5-(phosphooxymethyl)pyrimidine => 4-Amino-5-hydroxymethyl-2-methylpyrimidine diphosphate. Reaction R04509.
Step 5: 4-Amino-5-hydroxymethyl-2-methylpyrimidine diphosphate + 2-(2-Carboxy-4-methylthiazol-5-yl)ethyl phosphate => Thiamin monophosphate. 4-Amino-5-hydroxymethyl-2-methylpyrimidine diphosphate + 2-(2-Carboxy-4-methylthiazol-5-yl)ethyl phosphate <=> Thiamin monophosphate + Diphosphate + CO2 (R10712, EC 2.5.1.3). Catalysed by thiamine-phosphate pyrophosphorylase: thiE (WGN25_08745).
Step 6: Thiamin monophosphate => Thiamin diphosphate. ATP + Thiamin monophosphate <=> ADP + Thiamin diphosphate (R00617, EC 2.7.4.16). Catalysed by thiamine-monophosphate kinase: thiL (WGN25_12235).

Further reactions
Malonyl-[acyl-carrier protein] => Malonyl-[acp] methyl ester. S-Adenosyl-L-methionine + Malonyl-[acyl-carrier protein] <=> S-Adenosyl-L-homocysteine + Malonyl-[acp] methyl ester (R09543, EC 2.1.1.197). Catalysed by malonyl-CoA O-methyltransferase: bioC (WGN25_15770).
Malonyl-[acp] methyl ester => 3-Ketoglutaryl-[acp] methyl ester. Malonyl-[acp] methyl ester + Malonyl-[acyl-carrier protein] <=> 3-Ketoglutaryl-[acp] methyl ester + CO2 + Acyl-carrier protein (R10115, EC 2.3.1.179, 2.3.1.41). Catalysed by 3-oxoacyl-[acyl-carrier-protein] synthase I: fabB (WGN25_11045); 3-oxoacyl-[acyl-carrier-protein] synthase II: fabF (WGN25_17725), WGN25_18450, WGN25_19045.
Glutaryl-[acp] methyl ester => 3-Ketopimeloyl-[acp] methyl ester. Glutaryl-[acp] methyl ester + Malonyl-[acyl-carrier protein] <=> 3-Ketopimeloyl-[acp] methyl ester + CO2 + Acyl-carrier protein (R10119, EC 2.3.1.179, 2.3.1.41). Catalysed by 3-oxoacyl-[acyl-carrier-protein] synthase I: fabB; 3-oxoacyl-[acyl-carrier-protein] synthase II: fabF, WGN25_18450, WGN25_19045.
GTP => 2,5-Diamino-6-(5-phospho-D-ribosylamino)pyrimidin-4(3H)-one. GTP + 4 H2O <=> Formate + 2,5-Diamino-6-(5-phospho-D-ribosylamino)pyrimidin-4(3H)-one + 2 Orthophosphate (R00425, EC 3.5.4.25). Catalysed by 3,4-dihydroxy 2-butanone 4-phosphate synthase / GTP cyclohydrolase II: WGN25_18180.
2,5-Diamino-6-(5-phospho-D-ribosylamino)pyrimidin-4(3H)-one => 5-Amino-6-(5'-phosphoribosylamino)uracil. 2,5-Diamino-6-(5-phospho-D-ribosylamino)pyrimidin-4(3H)-one + H2O <=> 5-Amino-6-(5'-phosphoribosylamino)uracil + Ammonia (R03459, EC 3.5.4.26). Catalysed by diaminohydroxyphosphoribosylaminopyrimidine deaminase / 5-amino-6-(5-phosphoribosylamino)uracil reductase: ribD (WGN25_17700).
5-Amino-6-(5'-phosphoribosylamino)uracil => 5-Amino-6-(5'-phospho-D-ribitylamino)uracil. 5-Amino-6-(5'-phospho-D-ribitylamino)uracil + NADP+ <=> 5-Amino-6-(5'-phosphoribosylamino)uracil + NADPH + H+ (R03458, EC 1.1.1.193). Catalysed by diaminohydroxyphosphoribosylaminopyrimidine deaminase / 5-amino-6-(5-phosphoribosylamino)uracil reductase: ribD.
D-Ribulose 5-phosphate => L-3,4-Dihydroxybutan-2-one 4-phosphate. D-Ribulose 5-phosphate <=> L-3,4-Dihydroxybutan-2-one 4-phosphate + Formate (R07281, EC 4.1.99.12). Catalysed by 3,4-dihydroxy 2-butanone 4-phosphate synthase / GTP cyclohydrolase II: WGN25_18180.
5-Amino-6-(1-D-ribitylamino)uracil + L-3,4-Dihydroxybutan-2-one 4-phosphate => 6,7-Dimethyl-8-(D-ribityl)lumazine. 5-Amino-6-(1-D-ribitylamino)uracil + L-3,4-Dihydroxybutan-2-one 4-phosphate <=> 6,7-Dimethyl-8-(D-ribityl)lumazine + 2 H2O + Orthophosphate (R04457, EC 2.5.1.78). Catalysed by 6,7-dimethyl-8-ribityllumazine synthase: ribE (WGN25_18305).
L-Tyrosine => Iminoglycine. L-Tyrosine + S-Adenosyl-L-methionine + Reduced acceptor <=> Iminoglycine + 4-Cresol + 5'-Deoxyadenosine + L-Methionine + Acceptor (R10246, EC 4.1.99.19). Catalysed by 2-iminoacetate synthase: thiH (WGN25_08720).
6-(Hydroxymethyl)-7,8-dihydropterin => Dihydropteroate. 6-(Hydroxymethyl)-7,8-dihydropterin + 4-Aminobenzoate <=> Dihydropteroate + H2O (R03066, EC 2.5.1.15). Catalysed by dihydropteroate synthase: folP (WGN25_06105).
6-Hydroxymethyl-7,8-dihydropterin diphosphate => Dihydropteroate. 6-Hydroxymethyl-7,8-dihydropterin diphosphate + 4-Aminobenzoate <=> Diphosphate + Dihydropteroate (R03067, EC 2.5.1.15). Catalysed by dihydropteroate synthase: folP.
D-Glucose 1-phosphate => UDP-glucose. UTP + D-Glucose 1-phosphate <=> Diphosphate + UDP-glucose (R00289, EC 2.7.7.9). Catalysed by UTP--glucose-1-phosphate uridylyltransferase: galU (WGN25_11650).
2-Oxo-3-hydroxy-4-phosphobutanoate <=> O-Phospho-4-hydroxy-L-threonine. O-Phospho-4-hydroxy-L-threonine + 2-Oxoglutarate <=> 2-Oxo-3-hydroxy-4-phosphobutanoate + L-Glutamate (R05085, EC 2.6.1.52). Catalysed by phosphoserine aminotransferase: serC (WGN25_08115).
O-Phospho-4-hydroxy-L-threonine => 2-Amino-3-oxo-4-phosphonooxybutyrate. O-Phospho-4-hydroxy-L-threonine + NAD+ <=> 2-Amino-3-oxo-4-phosphonooxybutyrate + NADH + H+ (R05681, EC 1.1.1.262). Catalysed by 4-hydroxythreonine-4-phosphate dehydrogenase: pdxA (WGN25_02865).
2-Amino-3-oxo-4-phosphonooxybutyrate => 3-Amino-2-oxopropyl phosphate. 2-Amino-3-oxo-4-phosphonooxybutyrate <=> 3-Amino-2-oxopropyl phosphate + CO2 (R07406, EC 1.1.1.262). Catalysed by 4-hydroxythreonine-4-phosphate dehydrogenase: pdxA.
L-Glutamine => Carbamoyl phosphate. 2 ATP + L-Glutamine + HCO3- + H2O <=> 2 ADP + Orthophosphate + L-Glutamate + Carbamoyl phosphate (R00575, EC 6.3.5.5). Catalysed by carbamoyl-phosphate synthase large subunit: carB (WGN25_06965); carbamoyl-phosphate synthase small subunit: carA (WGN25_06960).
Orotate + 5-Phospho-alpha-D-ribose 1-diphosphate => Orotidine 5'-phosphate. Orotidine 5'-phosphate + Diphosphate <=> Orotate + 5-Phospho-alpha-D-ribose 1-diphosphate (R01870, EC 2.4.2.10). Catalysed by orotate phosphoribosyltransferase: pyrE (WGN25_09365).
Orotidine 5'-phosphate => UMP. Orotidine 5'-phosphate <=> UMP + CO2 (R00965, EC 4.1.1.23). Catalysed by orotidine-5'-phosphate decarboxylase: pyrF (WGN25_05320).
GTP => (8S)-3',8-Cyclo-7,8-dihydroguanosine 5'-triphosphate. GTP + S-Adenosyl-L-methionine + Reduced acceptor <=> (8S)-3',8-Cyclo-7,8-dihydroguanosine 5'-triphosphate + 5'-Deoxyadenosine + L-Methionine + Acceptor (R09394, EC 4.1.99.22). Catalysed by GTP 3',8-cyclase: moaA (WGN25_11580).
(8S)-3',8-Cyclo-7,8-dihydroguanosine 5'-triphosphate => Precursor Z. (8S)-3',8-Cyclo-7,8-dihydroguanosine 5'-triphosphate + H2O <=> Precursor Z + Diphosphate (R11372, EC 4.6.1.17). Catalysed by cyclic pyranopterin monophosphate synthase: moaC (WGN25_12590).
8-Amino-7-(carboxyamino)nonanoate => Dethiobiotin. 8-Amino-7-(carboxyamino)nonanoate + ATP <=> Dethiobiotin + ADP + Orthophosphate (R12934, EC 6.3.3.3). Catalysed by dethiobiotin synthetase: bioD.
N6-(1,2-Dicarboxyethyl)-AMP => AMP. N6-(1,2-Dicarboxyethyl)-AMP <=> Fumarate + AMP (R01083, EC 4.3.2.2). Catalysed by adenylosuccinate lyase: purB (WGN25_05865).
Fe-coproporphyrin III => Heme. Fe-coproporphyrin III + 2 S-Adenosyl-L-methionine <=> Heme + 2 CO2 + 2 5'-Deoxyadenosine + 2 L-Methionine (R12002, EC 1.3.98.6). Catalysed by AdoMet-dependent heme synthase: WGN25_05505.
Phylloquinone => Phylloquinol. Phylloquinone + NADH + H+ <=> Phylloquinol + NAD+ (R03816, EC 1.6.5.2). Catalysed by NAD(P)H dehydrogenase (quinone): wrbA (WGN25_12980).
GTP => 7,8-Dihydroneopterin 3'-triphosphate. GTP + H2O <=> 7,8-Dihydroneopterin 3'-triphosphate + Formate (R00424, EC 3.5.4.16). Catalysed by GTP cyclohydrolase IB: WGN25_12570, folE2 (WGN25_18225).
7,8-Dihydroneopterin 3'-triphosphate => 6-Pyruvoyltetrahydropterin. 7,8-Dihydroneopterin 3'-triphosphate <=> 6-Pyruvoyltetrahydropterin + Triphosphate (R04286, EC 4.2.3.12). Catalysed by 6-pyruvoyltetrahydropterin/6-carboxytetrahydropterin synthase: queD (WGN25_10590).
4-Methyl-5-(2-phosphooxyethyl)thiazole + 4-Amino-5-hydroxymethyl-2-methylpyrimidine diphosphate => Thiamin monophosphate. 4-Amino-5-hydroxymethyl-2-methylpyrimidine diphosphate + 4-Methyl-5-(2-phosphooxyethyl)thiazole <=> Diphosphate + Thiamin monophosphate (R03223, EC 2.5.1.3). Catalysed by thiamine-phosphate pyrophosphorylase: thiE.
Menaquinone => Menaquinol. Menaquinone + H+ + NADH <=> Menaquinol + NAD+ (R02964, EC 1.6.5.2). Catalysed by NAD(P)H dehydrogenase (quinone): wrbA.
UDP-glucuronate <=> UDP-D-galacturonate (R01385, EC 5.1.3.6). Catalysed by UDP-glucuronate 4-epimerase: WGN25_10345.
L-Methionine => S-Adenosyl-L-methionine. Orthophosphate + Diphosphate + S-Adenosyl-L-methionine <=> ATP + L-Methionine + H2O (R00177, EC 2.5.1.6). Catalysed by S-adenosylmethionine synthetase: metK (WGN25_07205).
Cob(I)alamin => Cobamide coenzyme. ATP + Cob(I)alamin <=> Triphosphate + Cobamide coenzyme (R01492, EC 2.5.1.17). Catalysed by cob(I)alamin adenosyltransferase: cobO.
L-Cysteine => [Enzyme]-S-sulfanylcysteine. [Enzyme]-cysteine + L-Cysteine <=> [Enzyme]-S-sulfanylcysteine + L-Alanine (R07460, EC 2.8.1.7). Catalysed by cysteine desulfurase: nifS (WGN25_05375).

Other genes on the map
folK (WGN25_19660): 2-amino-4-hydroxy-6-hydroxymethyldihydropteridine diphosphokinase [K00950; EC 2.7.6.3]

Modules complete in this genome
Coenzyme A biosynthesis, pantothenate => CoA (M00120)
Cobalamin biosynthesis, cobyrinate a,c-diamide => cobalamin (M00122)
Biotin biosynthesis, pimeloyl-ACP/CoA => biotin (M00123)
Pimeloyl-ACP biosynthesis, BioC-BioH pathway, malonyl-ACP => pimeloyl-ACP (M00572)
